CC4414_CarveMe_Model (pramotec/GSMN_chlamy): Fatty acid activation
Organism: an organism or community that the file does not name
7 reactions and 8 genes.
The model file names no subsystems; reactions are grouped by the subsystem or pathway that their identifiers have in BiGG, VMH, KEGG or MetaCyc, so a group may be only a fragment of its pathway.

1. Fatty acid  CoA ligase  hexadecanoate, EC 6.2.1.3
   ATP + CoA + Hexadecanoate (n-C16:0) => AMP + Palmitoyl-CoA (n-C16:0CoA) + Diphosphate  (cytosol)
   Genes: g14028_t1 or g16105_t1 or g18589_t1 or g1878_t1 or g4111_t1 or g7988_t1 or g8975_t1 or g8996_t1

2. Fatty acid  CoA ligase  hexadecenoate
   ATP + CoA + Hexadecenoate (n-C16:1) => AMP + Hexadecenoyl-CoA (n-C16:1CoA) + Diphosphate  (cytosol)
   Genes: g14028_t1 or g18589_t1 or g1878_t1 or g4111_t1 or g7988_t1 or g8975_t1 or g8996_t1

3. Fatty acid  CoA ligase  octadecanoate, EC 6.2.1.3
   ATP + CoA + Octadecanoate (n-C18:0) => AMP + Diphosphate + Stearoyl-CoA (n-C18:0CoA)  (cytosol)
   Genes: g14028_t1 or g18589_t1 or g1878_t1 or g4111_t1 or g8975_t1 or g8996_t1

4. Fatty acid  CoA ligase  octadecenoate
   ATP + CoA + Octadecenoate (n-C18:1) => AMP + Octadecenoyl-CoA (n-C18:1CoA) + Diphosphate  (cytosol)
   Genes: g14028_t1 or g18589_t1 or g1878_t1 or g4111_t1 or g7988_t1 or g8975_t1 or g8996_t1

5. Fatty-acid--CoA ligase
   ATP + CoA + Vaccenic acid => AMP + Diphosphate + Vaccenyl coenzyme A  (cytosol)
   Genes: g14028_t1 or g18589_t1 or g8975_t1 or g8996_t1

6. Linoleic acid:CoA ligase (AMP-forming), EC 6.2.1.3
   ATP + CoA + Linoleic acid (all cis C18:2) n-6 => AMP + Linoleic coenzyme A + Diphosphate  (cytosol)
   Genes: g14028_t1 or g18589_t1 or g1878_t1 or g4111_t1 or g8975_t1 or g8996_t1

7. Fatty-acid--CoA ligase (octanoate), EC 6.2.1.3
   ATP + CoA + Octanoate (n-C8:0) => AMP + Octanoyl-CoA (n-C8:0CoA) + Diphosphate  (cytosol)
   Genes: g14028_t1 or g18589_t1 or g1878_t1 or g4111_t1 or g8996_t1